Lactobacillus crispatus strain UMNLC13 (Tjmoutinho/Lactobacillus), a genome-scale metabolic model of Lactobacillus crispatus: subsystems with one or two reactions
The model file names no subsystems; reactions are grouped by the subsystem or pathway that their identifiers have in BiGG, VMH, KEGG or MetaCyc, so a group may be only a fragment of its pathway.

Limonene and pinene degradation
- H2O + NAD + trans-2-Methyl-5-isopropylhexa-2,5-dienal ⇌ NADH + 2 H+ + trans-2-Methyl-5-isopropylhexa-2,5-dienoic acid in the cytosol. trans-2-Methyl-5-isopropylhexa-2,5-dienal dehydrogenase (EC 1.2.1.-), encoded by 47770__SBML_DOTMSBML_DOT__peg_._1558.
- H2O + NAD + cis-2-Methyl-5-isopropylhexa-2,5-dienal ⇌ NADH + 2 H+ + cis-2-Methyl-5-isopropylhexa-2,5-dienoic acid in the cytosol. cis-2-Methyl-5-isopropylhexa-2,5-dienal dehydrogenase (EC 1.2.1.-), encoded by 47770__SBML_DOTMSBML_DOT__peg_._1558.

S-adenosyl-L-methionine cycle I
- S-Ribosylhomocysteine → Homocysteine + 4-5-dihydroxy-2-3-pentanedione in the cytosol. S-ribosylhomocysteine lyase (EC 4.4.1.21), encoded by 47770__SBML_DOTMSBML_DOT__peg_._108.

Methane metabolism
- ATP + D-fructose-6-phosphate ⇌ ADP + H+ + D-fructose-1,6-bisphosphate in the cytosol. ATP:D-fructose-6-phosphate 1-phosphotransferase (EC 2.7.1.11), encoded by 47770__SBML_DOTMSBML_DOT__peg_._488 or (47770__SBML_DOTMSBML_DOT__peg_._1934 or 47770__SBML_DOTMSBML_DOT__peg_._1935).
- D-fructose-1,6-bisphosphate ⇌ Glycerone-phosphate + Glyceraldehyde3-phosphate in the cytosol. D-fructose-1,6-bisphosphate D-glyceraldehyde-3-phosphate-lyase (glycerone-phosphate-forming) (EC 4.1.2.13), encoded by 47770__SBML_DOTMSBML_DOT__peg_._852.

Citrate cycle (TCA cycle)
- ATP + CoA + Citrate ⇌ ADP + Phosphate + Acetyl-CoA + Oxaloacetate in the cytosol. acetyl-CoA:oxaloacetate C-acetyltransferase [(pro-S)-carboxymethyl-forming, ADP-phosphorylating] (EC 2.3.3.8), encoded by 47770__SBML_DOTMSBML_DOT__peg_._980.
- L-Malate ⇌ H2O + Fumarate in the cytosol. (S)-malate hydro-lyase (fumarate-forming) (EC 4.2.1.2), encoded by 47770__SBML_DOTMSBML_DOT__peg_._962.

(aminomethyl)phosphonate degradation
- H2O + PPi → 2 Phosphate + H+ in the cytosol. diphosphate phosphohydrolase (EC 3.6.1.1), encoded by 47770__SBML_DOTMSBML_DOT__peg_._1544.

beta-Alanine metabolism
- H2O + N-Acetyl-beta-alanine ⇌ Acetate + beta-Alanine in the cytosol. N-Acetyl-beta-alanine amidohydrolase (EC 3.5.1.21), encoded by 47770__SBML_DOTMSBML_DOT__peg_._231.

Phosphonate and phosphinate metabolism
- CTP + Ciliatine ⇌ PPi + H+ + CMPciliatine in the cytosol. CTP:ethanolamine-phosphate cytidylyltransferase (EC 2.7.7.14), encoded by 47770__SBML_DOTMSBML_DOT__peg_._1001.

Taurine and hypotaurine metabolism
- ATP + Acetate ⇌ ADP + Acetylphosphate in the cytosol. ATP:acetate phosphotransferase (EC 2.7.2.1, 2.7.2.15), encoded by 47770__SBML_DOTMSBML_DOT__peg_._1688 or 47770__SBML_DOTMSBML_DOT__peg_._188 or 47770__SBML_DOTMSBML_DOT__peg_._349.
- Phosphate + Acetyl-CoA ⇌ CoA + Acetylphosphate in the cytosol. acetyl-CoA:phosphate acetyltransferase (EC 2.3.1.8), encoded by 47770__SBML_DOTMSBML_DOT__peg_._316.

pyruvate fermentation to opines
- H2O + NAD + beta-Alanopine ⇌ NADH + Pyruvate + H+ + beta-Alanine in the cytosol. N-(D-1-carboxyethyl)-beta-alanine:NAD+ oxidoreductase (beta-alanine-forming) (EC 1.5.1.26), encoded by 47770__SBML_DOTMSBML_DOT__peg_._968.

Phenylalanine metabolism
- NAD + CoA + Acetaldehyde ⇌ NADH + Acetyl-CoA + H+ in the cytosol. acetaldehyde:NAD+ oxidoreductase (CoA-acetylating) (EC 1.2.1.10), encoded by 47770__SBML_DOTMSBML_DOT__peg_._158.
- L-Phenylalanine + H+ → CO2 + Phenethylamine in the cytosol. L-phenylalanine carboxy-lyase (phenylethylamine-forming) (EC 4.1.1.28, 4.1.1.53), encoded by 47770__SBML_DOTMSBML_DOT__peg_._1925.

Fatty Acid Degradation
- 2 Acetyl-CoA ⇌ CoA + Acetoacetyl-CoA in the cytosol. Acetyl-CoA:acetyl-CoA C-acetyltransferase (EC 2.3.1.9), encoded by 47770__SBML_DOTMSBML_DOT__peg_._1425 or 47770__SBML_DOTMSBML_DOT__peg_._1425.
- NAD + 1-Alcohol ⇌ NADH + H+ + RCHO in the cytosol. primary_alcohol:NAD+ oxidoreductase (EC 1.1.1.1, 1.1.1.71), encoded by 47770__SBML_DOTMSBML_DOT__peg_._158.

L-proline biosynthesis II (from arginine)
- H2O + 2 H+ + Citrulline ⇌ CO2 + NH3 + Ornithine in the cytosol. L-Citrulline N5-carbamoyldihydrolase (EC 3.5.1.20), encoded by 47770__SBML_DOTMSBML_DOT__peg_._1279.

poly(ribitol phosphate) wall teichoic acid biosynthesis I (B. subtilis)
- UDP-N-acetyl-D-mannosamine + Undecaprenyl diphospho N-acetyl-glucosamine ⇌ UDP + N-Acetyl-beta-D-mannosaminyl-1,4-N-acetyl-D- glucosaminyldiphosphoundecaprenol in the cytosol. UDP-N-acetyl-D-mannosamine:N-acetyl-beta-D-glucosaminyldiphosphoundecaprenol beta-1,4-N-acetylmannosaminyltransferase (EC 2.4.1.187), encoded by 47770__SBML_DOTMSBML_DOT__peg_._1316.

Steroid biosynthesis
- S-Adenosyl-L-methionine + Cycloartenol ⇌ S-Adenosyl-homocysteine + H+ + 24-Methylenecycloartanol in the cytosol. rxn07312 (EC 2.1.1.41), encoded by 47770__SBML_DOTMSBML_DOT__peg_._969.
- S-Adenosyl-L-methionine + Zymosterol ⇌ S-Adenosyl-homocysteine + H+ + Fecosterol in the cytosol. S-Adenosyl-L-methionine:zymosterol C-methyltransferase (EC 2.1.1.41), encoded by 47770__SBML_DOTMSBML_DOT__peg_._969.

fructan biosynthesis
- 2 Sucrose ⇌ D-Glucose + 1F-beta-D-Fructosylsucrose in the cytosol. sucrose:sucrose 1'-beta-D-fructosyltransferase (EC 2.4.1.99), encoded by 47770__SBML_DOTMSBML_DOT__peg_._1318.

glycerol degradation I
- Glycerol [cytosol] ⇌ Glycerol [extracellular]. glycerol transport in/out via diffusion reversible, encoded by 47770__SBML_DOTMSBML_DOT__peg_._1738 or 47770__SBML_DOTMSBML_DOT__peg_._876.

citrate lyase activation
- ATP + Dephospho-CoA ⇌ Adenine + 2'-(5''-triphosphoribosyl)-3'-dephospho-CoA in the cytosol. ATP:3'-dephospho-CoA 5-triphosphoribosyltransferase (EC 2.4.2.52, 2.7.8.25), encoded by 47770__SBML_DOTMSBML_DOT__peg_._565.

Clavulanic acid biosynthesis
- L-Arginine + Glyceraldehyde3-phosphate ⇌ Phosphate + H+ + L-N2-(2-Carboxyethyl)arginine in the cytosol. rxn03762 (EC 2.5.1.66), encoded by 47770__SBML_DOTMSBML_DOT__peg_._1195.

Carbon fixation in photosynthetic organisms
- Sedoheptulose 1,7-bisphosphate ⇌ Glycerone-phosphate + D-Erythrose4-phosphate in the cytosol. Sedoheptulose 1,7-bisphosphate D-glyceraldehyde-3-phosphate-lyase (EC 4.1.2.-, 4.1.2.13), encoded by 47770__SBML_DOTMSBML_DOT__peg_._852.
- Phosphate + D-fructose-6-phosphate → H2O + Acetylphosphate + D-Erythrose4-phosphate in the cytosol. D-fructose-6-phosphate D-erythrose-4-phosphate-lyase (adding phosphate; acetyl-phosphate-forming) (EC 4.1.2.22), encoded by 47770__SBML_DOTMSBML_DOT__peg_._1399.

Synthesis and degradation of ketone bodies
- H2O + Acetyl-CoA + Acetoacetyl-CoA → CoA + H+ + HMG-CoA in the cytosol. acetyl-CoA:acetoacetyl-CoA C-acetyltransferase (thioester-hydrolysing, carboxymethyl-forming) (EC 2.3.3.10, 4.1.3.5), encoded by 47770__SBML_DOTMSBML_DOT__peg_._1427.

Ether lipid metabolism
- CMP + 2 H+ + Plasmenylethanolamine ⇌ CDPethanolamine + 1-Alkenyl-2-acylglycerol in the cytosol. rxn07261 (EC 2.7.8.1), encoded by 47770__SBML_DOTMSBML_DOT__peg_._1524.
- CDPethanolamine + 1-Alkyl-2-acylglycerol ⇌ CMP + 2 H+ + 1-Alkyl-2-acylglycerophosphoethanolamine in the cytosol. CDPethanolamine:1-alkyl-2-acylglycerol ethanolaminephosphotransferase (EC 2.7.8.1), encoded by 47770__SBML_DOTMSBML_DOT__peg_._1524.

succinoglycan biosynthesis
- UDP-galactose + Undecaprenylphosphate ⇌ UMP + alpha-D-Galactosyl-diphosphoundecaprenol in the cytosol. UDP galactose:undecaprenyl-phosphate galactose phosphotransferase (EC 2.7.8.6), encoded by 47770__SBML_DOTMSBML_DOT__peg_._2018.

Polycyclic aromatic hydrocarbon degradation
- H2O + NAD + 1-Hydroxy-2-naphthaldehyde ⇌ NADH + 2 H+ + 1-Hydroxy-2-naphthoate in the cytosol. rxn03921 (EC 1.2.1.-), encoded by 47770__SBML_DOTMSBML_DOT__peg_._1558.
- H2O + NAD + o-Formylbenzoic acid ⇌ NADH + 2 H+ + Phthalate in the cytosol. 2-formylbenzoate:NAD+ oxidoreductase (EC 1.2.1.78), encoded by 47770__SBML_DOTMSBML_DOT__peg_._1558.

Lysine degradation
- 2-Oxo-6-aminocaproate → H2O + H+ + delta1-Piperideine-2-carboxylate in the cytosol. 6-Amino-2-oxohexanoate cyclation, no gene assigned.

Flavone and flavonol biosynthesis
- S-Adenosyl-L-methionine + Apigenin ⇌ S-Adenosyl-homocysteine + H+ + Acacetin in the cytosol. S-Adenosyl-L-methionine:5,7,4'-trihydroxyflavone 4'-O-methyltransferase (EC 2.1.1.75), encoded by 47770__SBML_DOTMSBML_DOT__peg_._722.

Butanoate metabolism
- ACTN ⇌ (S)-Acetoin in the cytosol. (R)-Acetoin racemase (EC 5.1.2.4), encoded by 47770__SBML_DOTMSBML_DOT__peg_._1561 or 47770__SBML_DOTMSBML_DOT__peg_._1562 or 47770__SBML_DOTMSBML_DOT__peg_._768.
- NADH + H+ + Butanal ⇌ NAD + n-Butanol in the cytosol. rxn02527 (EC 1.1.1.-), encoded by 47770__SBML_DOTMSBML_DOT__peg_._1993.

Streptomycin biosynthesis
- ATP + Streptomycin ⇌ ADP + Streptomycin 6-phosphate in the cytosol. ATP:streptomycin 6-phosphotransferase (EC 2.7.1.72), encoded by 47770__SBML_DOTMSBML_DOT__peg_._1934 or 47770__SBML_DOTMSBML_DOT__peg_._1935.
- NADP + dTDP-rhamnose ⇌ NADPH + H+ + dTDP-4-oxo-L-rhamnose in the cytosol. dTDP-6-deoxy-L-mannose:NADP+ 4-oxidoreductase (EC 1.1.1.133), encoded by 47770__SBML_DOTMSBML_DOT__peg_._1975 or 47770__SBML_DOTMSBML_DOT__peg_._1975.

rubber biosynthesis
- Isopentenyldiphosphate + Farnesyldiphosphate → PPi + H+ + trans,trans,cis-Geranylgeranyl diphosphate in the cytosol. Farnesyl diphosphate:Isopentenyl diphosphate farnesyl cistransferase (EC 2.5.1.-), encoded by 47770__SBML_DOTMSBML_DOT__peg_._715.

Nitrogen metabolism
- H2O + NADP + Nitrite ⇌ NADPH + H+ + Nitrate in the cytosol. nitrite:NADP+ oxidoreductase (EC 1.7.1.2, 1.7.1.3), encoded by 47770__SBML_DOTMSBML_DOT__peg_._1868.

sophoraflavanone G biosynthesis
- DMAPP + Leachianone G ⇌ PPi + H+ + Sophoraflavanone G in the cytosol. dimethylallyl-diphosphate:leachianone-G 2''-dimethylallyltransferase (EC 2.5.1.71), encoded by 47770__SBML_DOTMSBML_DOT__peg_._936.

glycerol degradation V
- Phosphoenolpyruvate + Glycerone ⇌ Pyruvate + Glycerone-phosphate in the cytosol. Phosphoenolpyruvate:glycerone phosphotransferase (EC 2.7.1.121), encoded by 47770__SBML_DOTMSBML_DOT__peg_._1739 or 47770__SBML_DOTMSBML_DOT__peg_._1739 or 47770__SBML_DOTMSBML_DOT__peg_._1740 or (47770__SBML_DOTMSBML_DOT__peg_._1741 or 47770__SBML_DOTMSBML_DOT__peg_._1742).

heterolactic fermentation
- NAD + 6-Phospho-D-gluconate ⇌ NADH + CO2 + D-Ribulose5-phosphate in the cytosol. rxn11040 (EC 1.1.1.343, 1.1.1.44), encoded by 47770__SBML_DOTMSBML_DOT__peg_._447.

ATP biosynthesis
- ADP [cytosol] + Phosphate [cytosol] + 4 H+ [extracellular] ⇌ H2O [cytosol] + ATP [cytosol] + 3 H+ [cytosol]. F(1)-ATPase (EC 3.6.3.14, 7.1.2.2), encoded by 47770__SBML_DOTMSBML_DOT__peg_._557 and 47770__SBML_DOTMSBML_DOT__peg_._558 and 47770__SBML_DOTMSBML_DOT__peg_._559 and 47770__SBML_DOTMSBML_DOT__peg_._560 and 47770__SBML_DOTMSBML_DOT__peg_._561.

D-Alanine metabolism
- L-Alanine ⇌ D-Alanine in the cytosol. alanine racemase (EC 5.1.1.1), encoded by 47770__SBML_DOTMSBML_DOT__peg_._1225 or 47770__SBML_DOTMSBML_DOT__peg_._83.
- ATP + 2 D-Alanine → ADP + Phosphate + H+ + Ala-Ala in the cytosol. D-AlanineD-Alanine ligase (ADP-forming) (EC 6.3.2.4), no gene assigned.

Lipopolysaccharide biosynthesis
- CTP + KDO → PPi + H+ + CMP-KDO in the cytosol. CTP:3-deoxy-D-manno-octulosonate cytidylyltransferase (EC 2.7.7.38), encoded by 47770__SBML_DOTMSBML_DOT__peg_._714.

superpathway of methylglyoxal degradation
- D-Lactate + Ubiquinone-8 → Pyruvate + Ubiquinol-8 in the cytosol. D-lactate dehydrogenase (EC 1.1.-.-, 1.1.2.4, 1.1.5.-), encoded by 47770__SBML_DOTMSBML_DOT__peg_._1058.

aerobic respiration I (cytochrome c)
- NADH + H+ + Ubiquinone-8 → NAD + Ubiquinol-8 in the cytosol. dihydronicotinamide adenine dinucleotide-coenzyme Q reductase (EC 1.6.5.2, 1.6.5.3, 1.6.5.9), encoded by 47770__SBML_DOTMSBML_DOT__peg_._840.

dibenzothiophene desulfurization
- H2O + 2'-Hydroxybiphenyl-2-sulfinate ⇌ Sulfite + 2-Biphenylol in the cytosol. 2'-hydroxybiphenyl-2-sulfinate sulfohydrolase (EC 3.13.1.3), encoded by 47770__SBML_DOTMSBML_DOT__peg_._190.

lactose degradation II
- H2O + 3-Ketolactose ⇌ beta-D-Glucose + 3-Keto-beta-D-galactose in the cytosol. 3-Ketolactose galactohydrolase (EC 3.2.1.23), encoded by 47770__SBML_DOTMSBML_DOT__peg_._1496 or 47770__SBML_DOTMSBML_DOT__peg_._1747.

Carotenoid biosynthesis
- Violaxanthin ⇌ Neoxanthin in the cytosol. violaxanthin-neoxanthin isomerase (epoxide-opening) (EC 5.3.99.9), encoded by 47770__SBML_DOTMSBML_DOT__peg_._1154 or 47770__SBML_DOTMSBML_DOT__peg_._575.
- 9'-cis-Neoxanthin ⇌ 9-cis-Violaxanthin in the cytosol. violaxanthin-neoxanthin isomerase (epoxide-opening) (EC 5.3.99.9), encoded by 47770__SBML_DOTMSBML_DOT__peg_._1154 or 47770__SBML_DOTMSBML_DOT__peg_._575.

Cyanoamino acid metabolism
- (Z)-Phenylacetaldehyde oxime ⇌ H2O + Benzyl cyanide in the cytosol. (Z)-phenylacetaldehyde-oxime hydro-lyase (EC 4.99.1.7), encoded by 47770__SBML_DOTMSBML_DOT__peg_._1225.

Metabolism of xenobiotics by cytochrome P450
- NADH + H+ + Chloral hydrate ⇌ H2O + NAD + Trichloroethanol in the cytosol. Trichloroethanol:NAD+ oxidoreductase (EC 1.1.1.1), encoded by 47770__SBML_DOTMSBML_DOT__peg_._158.

Glycerolipid metabolism
- ATP + Glycerol ⇌ ADP + H+ + Glycerol-3-phosphate in the cytosol. ATP:glycerol 3-phosphotransferase (EC 2.7.1.30), encoded by 47770__SBML_DOTMSBML_DOT__peg_._185.
- NAD + Glycerol ⇌ NADH + H+ + D-Glyceraldehyde in the cytosol. Glycerol:NAD+ oxidoreductase (EC 1.1.1.-, 1.1.1.1, 1.1.1.21), encoded by 47770__SBML_DOTMSBML_DOT__peg_._158.

Ascorbate and aldarate metabolism
- Phosphate + H+ + GDP-L-galactose ⇌ GDP + L-Galactose 1-phosphate in the cytosol. rxn07493 (EC 2.7.7.-, 2.7.7.69), encoded by 47770__SBML_DOTMSBML_DOT__peg_._1576.

Glycosphingolipid biosynthesis - ganglio series
- CMP-N-acetylneuraminate + GM3 ⇌ CMP + H+ + GD3 in the cytosol. CMP-N-acetylneuraminate:alpha-N-acetylneuraminyl-2,3-beta-D-galactoside alpha-2,8-N-acetylneuraminyltransferase (EC 2.4.99.8), encoded by 47770__SBML_DOTMSBML_DOT__peg_._780.
- H2O + GM1 ⇌ Galactose + GM2 in the cytosol. D-Galactosyl-N-acetyl-D-galactosaminyl-(N-acetylneuraminyl)-D- galactosyl-D-glucosylceramide galactohydrolase (EC 3.2.1.23), encoded by 47770__SBML_DOTMSBML_DOT__peg_._1496 or 47770__SBML_DOTMSBML_DOT__peg_._1747.

Benzoate degradation
- H+ + 4-Carboxymuconolactone → CO2 + 3-oxoadipate-enol-lactone in the cytosol. 4-Carboxymuconolactone carboxy-lyase (EC 4.1.1.44), encoded by 47770__SBML_DOTMSBML_DOT__peg_._164.
- H2O + NAD + CO2 + Quinol → NADH + O2 + 2 H+ + 4-Hydroxybenzoate in the cytosol. 4-hydroxybenzoate,NADH:oxygen oxidoreductase (1-hydroxylating, decarboxylating) (EC 1.14.13.64), no gene assigned.

L-methionine salvage from L-homocysteine
- Homocysteine + S-Methyl-L-methionine ⇌ 2 L-Methionine + H+ in the cytosol. S-methylmethionine homocysteine transmethylase (EC 2.1.1.10), encoded by 47770__SBML_DOTMSBML_DOT__peg_._211.

vicianin bioactivation
- Mandelonitrile + Vicianose ⇌ H2O + (R)-Vicianin in the cytosol. rxn02604 (EC 3.2.1.119), encoded by 47770__SBML_DOTMSBML_DOT__peg_._690.

L-lysine biosynthesis V
- NADPH + H+ + N2-Acetyl-L-aminoadipyl-delta-phosphate → NADP + Phosphate + N2-Acetyl-L-aminoadipate semialdehyde in the cytosol. rxn04658 (EC 1.2.1.-), encoded by 47770__SBML_DOTMSBML_DOT__peg_._1558.

Drug metabolism - other enzymes
- H2O + H+ + 5'-Deoxy-5-fluorocytidine ⇌ NH3 + Doxifluridine in the cytosol. 5'-deoxy-5-fluorocytidine aminohydrolase (EC 3.5.4.5), encoded by 47770__SBML_DOTMSBML_DOT__peg_._783.

C5-Branched dibasic acid metabolism
- CO2 + 2-Oxobutyrate ⇌ H+ + Methyloxaloacetate in the cytosol. methyloxaloacetate carboxy-lyase (2-oxobutanoate-forming) (EC 4.1.1.3), encoded by 47770__SBML_DOTMSBML_DOT__peg_._1654.

sedoheptulose bisphosphate bypass
- ATP + Sedoheptulose7-phosphate ⇌ ADP + H+ + Sedoheptulose 1,7-bisphosphate in the cytosol. ATP:Sedoheptulose 7-phosphate 1-phosphotransferase (EC 2.7.1.11), encoded by 47770__SBML_DOTMSBML_DOT__peg_._488 or (47770__SBML_DOTMSBML_DOT__peg_._1934 or 47770__SBML_DOTMSBML_DOT__peg_._1935).

pentose phosphate pathway (oxidative branch) I
- NADP + D-glucose-6-phosphate ⇌ NADPH + H+ + 6-phospho-D-glucono-1-5-lactone in the cytosol. D-glucose-6-phosphate:NADP+ 1-oxidoreductase (EC 1.1.1.363, 1.1.1.49), encoded by 47770__SBML_DOTMSBML_DOT__peg_._1900.

Folate biosynthesis
- ATP + L-Glutamate + Dihydropteroate → ADP + Phosphate + H+ + Dihydrofolate in the cytosol. 7,8-dihydropteroate:L-glutamate ligase (ADP-forming) (EC 6.3.2.12, 6.3.2.17), encoded by 47770__SBML_DOTMSBML_DOT__peg_._1536 and 47770__SBML_DOTMSBML_DOT__peg_._1536.
- ATP + L-Glutamate + Tetrahydrofolate → ADP + Phosphate + H+ + THF-L-glutamate in the cytosol. Tetrahydrofolate:L-glutamate gamma-ligase (ADP-forming) (EC 6.3.2.17), encoded by 47770__SBML_DOTMSBML_DOT__peg_._1536 and 47770__SBML_DOTMSBML_DOT__peg_._1536.

superpathway of pentose and pentitol degradation
- D-Arabinonate ⇌ H2O + 2-Dehydro-3-deoxy-D-xylonate in the cytosol. D-Arabinonate hydro-lyase (EC 4.2.1.5), encoded by 47770__SBML_DOTMSBML_DOT__peg_._1342 or 47770__SBML_DOTMSBML_DOT__peg_._1609.

superpathway of chorismate metabolism
- 1-4-Dihydroxy-2-naphthoate + Farnesylfarnesylgeraniol → CO2 + PPi + 2-Demethylmenaquinol 8 in the cytosol. 1,4-dihydroxy-2-naphthoate octaprenyltransferase (EC 2.5.1.74), no gene assigned.
- S-Adenosyl-L-methionine + 2-Demethylmenaquinol 8 → S-Adenosyl-homocysteine + H+ + Menaquinol 8 in the cytosol. S-adenosylmethione:2-demthylmenaquinole methyltransferase (menaquinone 8) (EC 2.1.1.163), no gene assigned.

L-isoleucine degradation I
- NAD + CoA + 3MOP → NADH + CO2 + 2-Methylbutyryl-CoA in the cytosol. (S)-3-methyl-2-oxopentanoate:NAD+ 2-oxidoreductase (CoA-methylbutanoylating) (EC 1.2.1.-, 1.2.1.25), no gene assigned.

Fatty acid biosynthesis
- CoA + CO2 + Acetoacetyl-ACP → Acetyl-CoA + Malonyl-acyl-carrierprotein- in the cytosol. FabH (EC 2.3.1.180), no gene assigned.
- ocdca + ACP → H2O + Octadecanoyl-ACP in the cytosol. fatty-acyl-ACP hydrolase (EC 3.1.2.14), no gene assigned.

L-leucine degradation I
- NAD + CoA + 4MOP → NADH + CO2 + Isovaleryl-CoA in the cytosol. 4-methyl-2-oxopentanoate:NAD+ oxidoreductase (CoA-mehtylpropanoylating) (EC 1.2.1.25), no gene assigned.

enterobacterial common antigen biosynthesis
- UDP-N-acetylglucosamine + Undecaprenylphosphate → UMP + Undecaprenyl diphospho N-acetyl-glucosamine in the cytosol. UDP-N-acetyl-D-glucosamine:undecaprenyl-phosphate N-acetyl-D-glucosamine phosphotransferase (EC 2.7.8.33), no gene assigned.